Reactions with no subsystem in an organism or community that the file does not name (part 1 of 2)
Subsystem of GCF_964063385.1_Latilactobacillus_curvatus_J116_protein_gapfilled_noO2_appliedMedium (Shinzen31/models_gapfilled), a genome-scale metabolic model of an organism or community that the file does not name. It holds 190 reactions and 151 genes.

reaction | equation | compartment | EC | gene rule | PMID
rxn12639_c0: aminopeptidase | Ala-Gln + H2O ⇌ L-Alanine + L-Glutamine | cytosol | 3.4.13.18 | WP_004270776.1 | -
rxn12644_c0: methionyl aminopeptidase | ala-L-Thr-L + H2O ⇌ L-Threonine + L-Alanine | cytosol | - | WP_004270776.1 | -
rxn12640_c0: methionyl aminopeptidase | ala-L-glu-L + H2O ⇌ L-Glutamate + L-Alanine | cytosol | - | WP_004270776.1 | -
rxn01210_c0: 10-Formyltetrahydrofolate:L-glutamate ligase (ADP-forming) | ATP + L-Glutamate + 10-Formyltetrahydrofolate → 10-Formyl-THF-L-glutamate + ADP + Phosphate + H+ | cytosol | 6.3.2.12, 6.3.2.17 | WP_004270682.1 and WP_004270682.1 | -
rxn05296_c0: Protein synthesis (B. subtilis) | 0.611733 L-Lysine + 0.102988 L-Tryptophan + 0.332968 L-Phenylalanine + 0.581533 L-Valine + 0.511068 L-Isoleucine + 0.493258 L-Glutamate + 0.773571 Glycine + 0.505647 L-Alanine + 0.280313 L-Aspartate + 0.365491 L-Arginine + 0.493258 L-Glutamine + 0.409629 L-Serine + 0.214494 L-Methionine + 0.209848 L-Tyrosine + 0.107634 L-Cysteine + 0.656645 L-Leucine + 0.154869 L-Histidine + 0.304318 L-Proline + 0.280313 L-Asparagine + 0.353101 L-Threonine ⇌ Protein + 7.74268 H2O | cytosol | - | WP_004270859.1 or WP_004270851.1 or (WP_004271140.1 and WP_162255691.1 and WP_056966534.1 and WP_039099629.1 and WP_004265822.1 and WP_076786780.1 and WP_004270854.1 and WP_076786303.1 and WP_004265556.1 and WP_004270183.1 and WP_004270211.1 and WP_004265428.1 and WP_004270806.1 and (WP_076786297.1 or WP_039098299.1) and WP_004265372.1 and WP_004265188.1 and WP_004270205.1 and WP_004270614.1 and WP_076789305.1 and WP_004270207.1 and WP_004270395.1 and WP_004265303.1 and WP_004270198.1 and WP_004270220.1 and WP_004270872.1 and WP_011375413.1 and WP_308902781.1 and WP_076787017.1 and WP_076787307.1 and WP_076790217.1 and WP_004270201.1 and WP_367370456.1 and WP_004265830.1 and WP_253726635.1 and WP_004270272.1 and WP_004270217.1 and WP_076786299.1 and WP_367370322.1 and WP_004270222.1 and WP_004265472.1 and WP_004270194.1 and WP_076787056.1 and (WP_004270843.1 or WP_011375028.1) and WP_367370364.1 and WP_004270189.1 and WP_004265521.1 and WP_004271117.1 and WP_004270192.1 and WP_011374423.1 and WP_004270847.1 and WP_004270197.1 and WP_004270813.1 and WP_039099577.1 and WP_004270181.1 and WP_076786704.1 and WP_011375433.1 and WP_076786307.1 and (WP_076787573.1 or WP_076786433.1) and WP_004271112.1 and WP_004270199.1 and WP_004270204.1 and WP_251931919.1 and WP_004265028.1 and WP_004270647.1 and WP_004265581.1 and WP_004270179.1 and WP_076787575.1 and WP_004270203.1 and WP_004270187.1 and WP_089541890.1 and WP_004270191.1 and WP_004265609.1 and WP_054644271.1) or WP_056966726.1 | -
rxn31598_c0: Nitrogenous compound synthesis c | 6.799 Protein + 0.781 Amino acid + 0.061 Nucleic_acids ⇌ Nitrogenous compounds | cytosol | - | - | -
rxn00111_c0: Nitrogenous compounds,NADPH:oxygen oxidoreductase (3-hydroxylating, | NADPH + O2 + Nitrogenous compounds ⇌ NADP + NH3 + Carboxylic acid | cytosol | 1.14.13.35 | - | -
rxn31647_c0: Aldehyde:NAD+ oxidoreductase | RCHO + H2O + NAD ⇌ Carboxylic acid + NADH + 2 ADP | cytosol | 1.2.1.3 | - | -
rxn05990_c0: triacylglycerol acylhydrolase | H2O + Triglyceride ⇌ Carboxylic acid + H+ + 1,2-Diacyl-sn-glycerol | cytosol | 3.1.1.3, 3.1.1.34, 3.1.1.79 | - | -
rxn12667_c0: UDP-glucosyltransferase (monoglucosyl) | 1,2-Diacyl-sn-glycerol + UDP-glucose ⇌ m12dg_BS + UDP + H+ | cytosol | - | - | -
rxn12668_c0: UDP-glucosyltransferase (diglucosyl) | UDP-glucose + m12dg_BS ⇌ UDP + H+ + d12dg_BS | cytosol | - | - | -
rxn12669_c0: UDP-glucosyltransferase (triglucosyl) | d12dg_BS + UDP-glucose ⇌ t12dg_BS + UDP + H+ | cytosol | - | - | -
rxn05284_c0: UGT2_BS | 3 UDP-glucose + 0.01 1,2-Diacyl-sn-glycerol ⇌ 3 UDP + 3 H+ + 0.01 t12dg_BS | cytosol | - | - | -
rxn06999_c0: rxn06999 | Phosphatidylethanolamine ⇌ 1,2-Diacyl-sn-glycerol | cytosol | 2.7.-.- | - | -
bio1 | 0.00719123 Zn2+ + 0.00719123 Spermidine + 0.00719123 Putrescine + 0.00719123 Calomide + 0.00309376 glycerol teichoic acid (n=45), linked, unsubstituted + 0.026 DNA + 0.5284 Protein + 0.0655 mRNA + 0.00719123 CoA + 0.00719123 ACP + 0.00719123 NAD + 0.00719123 NADP + 0.00719123 K+ + 0.00719123 Mg + 0.00719123 fe3 + 0.00719123 Ca2+ + 0.00719123 Cl- + 0.00719123 Co2+ + 0.00719123 Cu2+ + 0.00719123 FAD + 0.00719123 Fe2+ + 0.00719123 Mn2+ + 0.00719123 Sulfate + 0.00719123 Pyridoxal phosphate + 0.00719123 Riboflavin + 0.00719123 S-Adenosyl-L-methionine + 0.00719123 10-Formyltetrahydrofolate + 0.00719123 Tetrahydrofolate + 0.00719123 5-Methyltetrahydrofolate + 0.00719123 GSH + 0.00719123 Heme + 0.00719123 Siroheme + 0.00719123 TPP + 0.00719123 Ubiquinone-8 + 0.00719123 2-Demethylmenaquinone 8 + 0.00719123 Menaquinone 8 + 0.00719123 BIOT + 0.00719123 UDP-N-acetylglucosamine + 0.00719123 FMN + 0.0250821 Stearoylcardiolipin (B. subtilis) + 0.0250821 Phosphatidylglycerol dioctadecanoyl + 0.0250821 phosphatidylethanolamine dioctadecanoyl + 0.00309376 Stearoyllipoteichoic acid (n=24), linked, unsubstituted + 0.00309376 Stearoyllipoteichoic acid (n=24), linked, glucose substituted + 0.00309376 Stearoyllipoteichoic acid (n=24), linked, N-acetyl-D-glucosamine + 0.00309376 Stearoyllipoteichoic acid (n=24), linked, D-alanine substituted + 0.00309376 glycerol teichoic acid (n=45), linked, D-ala substituted + 0.00309376 glycerol teichoic acid (n=45), linked, glucose substituted + 0.00309376 tcam + 0.00309376 Bactoprenyl diphosphate + 0.00309376 Peptidoglycan polymer (n subunits) + 41.257 ATP + 41.257 H+ → 0.00719123 apo-ACP + 41.2498 Phosphate + 0.00719123 Dimethylbenzimidazole + 0.00719123 Cobinamide + 0.012375 Peptidoglycan polymer (n-1 subunits) + 41.257 H2O + 41.257 ADP + Biomass | cytosol | - | - | -
rxn01272_c0: Nicotinate-nucleotide:dimethylbenzimidazole | Dimethylbenzimidazole → Riboflavin | cytosol | - | - | -
rxn10196_c0: Teichoic acid (D-alanine substituted) export | Peptidoglycan polymer (n-1 subunits) + Prenol-45n teichoic acid-alanine substituted ⇌ glycerol teichoic acid (n=45), linked, D-ala substituted + H+ + Undecaprenylphosphate | cytosol | 3.6.3.40 | - | -
rxn10195_c0: Teichoic acid (glucose substituted) export | Prenol-45n teichoic acid-glucose substituted + Peptidoglycan polymer (n-1 subunits) ⇌ glycerol teichoic acid (n=45), linked, glucose substituted + H+ + Undecaprenylphosphate | cytosol | 3.6.3.40 | - | -
rxn10194_c0: Teichoic acid (unsubstituted) export | Prenol-45n teichoic acid + Peptidoglycan polymer (n-1 subunits) ⇌ H+ + Undecaprenylphosphate + glycerol teichoic acid (n=45), linked, unsubstituted | cytosol | 3.6.3.40 | - | -
rxn10199_c0: Peptidoglycan subunit synthesis | Undecaprenyl-diphospho-N-acetylmuramoyl--N-acetylglucosamine-L-ala-D-glu-meso-2-6-diaminopimeloyl-D-ala-D-ala + Peptidoglycan polymer (n-1 subunits) ⇌ Peptidoglycan polymer (n subunits) + Bactoprenyl diphosphate | cytosol | - | WP_076789920.1 or WP_367370360.1 or WP_004270952.1 | -
rxn12634_c0: methionyl aminopeptidase | gly-glu-L + H2O ⇌ L-Glutamate + Glycine | cytosol | - | WP_004270776.1 | -
rxn12645_c0: methionyl aminopeptidase | gly-asn-L + H2O ⇌ Glycine + L-Asparagine | cytosol | - | WP_004270776.1 | -
rxn12847_c0: Gly-Try aminopeptidase | Gly-Tyr + H2O ⇌ L-Tyrosine + Glycine | cytosol | 3.4.11.2 | WP_004270776.1 | -
rxn12635_c0: aminopeptidase | Gly-Met + H2O ⇌ Glycine + L-Methionine | cytosol | 3.4.13.18 | WP_004270776.1 | -
rxn12844_c0: Gly-Cys aminopeptidase | Gly-Cys + H2O ⇌ Glycine + L-Cysteine | cytosol | 3.4.11.2 | WP_004270776.1 | -
rxn12641_c0: aminopeptidase | L-alanylglycine + H2O ⇌ Glycine + L-Alanine | cytosol | 3.4.13.18 | WP_004270776.1 | -
rxn12845_c0: Gly-Leu aminopeptidase | Gly-Leu + H2O ⇌ L-Leucine + Glycine | cytosol | 3.4.11.2 | WP_004270776.1 | -
rxn23650_c0: glycine/sarcosine/dimethylglycine N-methyltransferase | 3 S-Adenosyl-L-methionine + Glycine ⇌ BET + 3 S-Adenosyl-homocysteine + 3 H+ | cytosol | 2.1.1.162 | - | -
rxn48572_c0: S-adenosyl-L-methione:demethylmenaquinone methyltransferase | 2dmmq7 + S-Adenosyl-L-methionine + H+ ⇌ S-Adenosyl-homocysteine + Menaquinone 8 | cytosol | 2.1.1.163 | - | -
rxn44141_c0 | S-Adenosyl-homocysteine + H+ → S-Adenosyl-L-methionine + GSH | cytosol | - | - | -
rxn08971_c0: NADH dehydrogenase (menaquinone-8 & 0 protons) | NADH + H+ + Menaquinone 8 → Menaquinol 8 + NAD | cytosol | 1.6.5.3 | WP_004270598.1 | -
rxn08557_c0: glycerol-3-phosphate dehydrogenase (menaquinone-8) | Glycerol-3-phosphate + Menaquinone 8 → Glycerone-phosphate + Menaquinol 8 | cytosol | 1.1.99.5 | WP_367370335.1 | -
rxn08793_c0: L-Lactate dehydrogenase (menaquinone) | L-Lactate + Menaquinone 8 → Pyruvate + Menaquinol 8 | cytosol | 1.1.2.3 | WP_004270763.1 | -
rxn00460_c0: UTP:pyruvate 2-O-phosphotransferase | Pyruvate + UTP → UDP + Phosphoenolpyruvate + H+ | cytosol | 2.7.1.40 | WP_076786941.1 | -
rxn00411_c0: CTP:pyruvate 2-O-phosphotransferase | Pyruvate + CTP → Phosphoenolpyruvate + H+ + CDP | cytosol | 2.7.1.40 | WP_076786941.1 | -
rxn08291_c0: D-Amino acid dehydrogenase | H2O + FAD + D-Alanine ⇌ NH3 + Pyruvate + FADH2 | cytosol | 1.4.99.1 | - | -
rxn12637_c0: aminopeptidase | gly-asp-L + H2O ⇌ Glycine + L-Aspartate | cytosol | 3.4.13.18 | WP_004270776.1 | -
rxn12846_c0: Gly-Phe aminopeptidase | Gly-Phe + H2O ⇌ Glycine + L-Phenylalanine | cytosol | 3.4.11.2 | WP_004270776.1 | -
rxn12646_c0: aminopeptidase | Gly-Gln + H2O ⇌ Glycine + L-Glutamine | cytosol | 3.4.13.18 | WP_004270776.1 | -
rxn12633_c0: aminopeptidase | ala-L-asp-L + H2O ⇌ L-Alanine + L-Aspartate | cytosol | 3.4.13.18 | WP_004270776.1 | -
rxn12642_c0: aminopeptidase | Ala-His + H2O ⇌ L-Histidine + L-Alanine | cytosol | 3.4.13.18 | WP_004270776.1 | -
rxn12636_c0: methionyl aminopeptidase | met-L-ala-L + H2O + H+ ⇌ L-Alanine + L-Methionine | cytosol | - | WP_004270776.1 | -
rxn07439_c0: L-methionine:thioredoxin-disulfide S-oxidoreductase [L-methionine (R)-S-oxide-forming] | L-Methionine + trdox + H2O ⇌ trdrd + L-Methionine (R)-S-oxide | cytosol | 1.8.4.14 | WP_004271020.1 | -
rxn07438_c0: peptide-methionine:thioredoxin-disulfide S-oxidoreductase | Peptide-L-methionine + H2O + trdox ⇌ Peptide-L-methionine (R)-S-oxide + trdrd | cytosol | 1.8.4.12 | WP_035186962.1 | -
rxn05983_c0: L-Asparagine:2-oxo-acid aminotransferase | 2-Oxo acid + L-Asparagine ⇌ 2-Oxosuccinamate + Amino acid | cytosol | 2.6.1.14 | - | -
rxn14155_c0: amino-acid,NADPH:oxygen oxidoreductase (N-hydroxylating,decarboxylating) | 2 O2 + 2 NADPH + 2 H+ + Amino acid ⇌ Aldoxime + 3 H2O + 2 NADP + CO2 | cytosol | 1.14.13.- | - | -
rxn02030_c0: Acetaldehyde oxime hydro-lyase | Aldoxime ⇌ R-CN + H2O | cytosol | 4.99.1.5 | - | -
rxn08890_c0: murein D,D-carboxypeptidase (murein5px4p) (periplasm) | two disacharide linked murein units, pentapeptide crosslinked tetrapeptide (A2pm->D-ala) (middle of chain) + H2O ⇌ D-Alanine + two disacharide linked murein units, tetrapeptide corsslinked tetrapeptide (A2pm->D-ala) (middle of chain) | cytosol | 3.4.16.4 | WP_081394488.1 | -
rxn10320_c0: anteisoheptadecanoyl-lipoteichoic acid synthesis (n=24), unlinked, D-alanine substituted | Anteisoheptadecanoyllipoteichoic acid (n=24), linked, unsubstituted + 24 ATP + 24 D-Alanine → Anteisoheptadecanoyllipoteichoic acid (n=24), linked, D-alanine substituted + 24 PPi + 24 AMP + 48 H+ | cytosol | - | WP_116843709.1 | -
rxn10191_c0: D-alanine-poly(phosphoribitol) ligase | Prenol-45n teichoic acid + 45 ATP + 45 D-Alanine → Prenol-45n teichoic acid-alanine substituted + 45 PPi + 45 AMP + 90 H+ | cytosol | 6.1.1.13 | WP_367370362.1 and WP_116843709.1 and WP_116843710.1 | -
rxn10323_c0: anteisopentadecanoyl-lipoteichoic acid synthesis (n=24), unlinked, D-alanine substituted | Anteisopentadecanoyllipoteichoic acid (n=24), linked, unsubstituted + 24 ATP + 24 D-Alanine → Anteisopentadecanoyllipoteichoic acid (n=24), linked, D-alanine substituted + 24 PPi + 24 AMP + 47 H+ | cytosol | - | WP_116843709.1 | -
rxn09359_c0: UDP-N-acetylmuramoyl-L-alanyl-D-gamma-glutamyl-meso-2,6-diaminopimelate-D-alanine L,D-carboxypeptidase | UDP-N-acetylmuramoyl-L-alanyl-D-gamma-glutamyl-meso-2,6-diaminopimelate-D-alanine + H2O ⇌ UDP-N-acetylmuramoyl-L-alanyl-D-gamma-glutamyl-meso-2-6-diaminopimelate + D-Alanine | cytosol | - | WP_367370316.1 | -
rxn10318_c0: stearoyl-lipoteichoic acid synthesis (n=24), unlinked, D-alanine substituted | 24 ATP + 24 D-Alanine + Stearoyllipoteichoic acid (n=24), linked, unsubstituted → Stearoyllipoteichoic acid (n=24), linked, D-alanine substituted + 24 PPi + 24 AMP + 48 H+ | cytosol | - | WP_116843709.1 | -
rxn10321_c0: isotetradecanoyl-lipoteichoic acid synthesis (n=24), unlinked, D-alanine substituted | 24 ATP + 24 D-Alanine + Isotetradecanoyllipoteichoic acid (n=24), linked, unsubstituted → Isotetradecanoyllipoteichoic acid (n=24), linked, D-alanine substituted + 24 PPi + 24 AMP + 48 H+ | cytosol | - | WP_116843709.1 | -
rxn10316_c0: palmitoyl-lipoteichoic acid synthesis (n=24), unlinked, D-alanine substituted | 24 ATP + 24 D-Alanine + Palmitoyllipoteichoic acid (n=24), linked, unsubstituted → Palmitoyllipoteichoic acid (n=24), linked, D-alanine substituted + 24 PPi + 24 AMP + 48 H+ | cytosol | - | WP_116843709.1 | -
rxn10322_c0: isopentadecanoyl-lipoteichoic acid synthesis (n=24), unlinked, D-alanine substituted | 24 ATP + 24 D-Alanine + Isopentadecanoyllipoteichoic acid (n=24), linked, unsubstituted → Isopentadecanoyllipoteichoic acid (n=24), linked, D-alanine substituted + 24 PPi + 24 AMP + 48 H+ | cytosol | - | WP_116843709.1 | -
rxn10317_c0: myristoyl-lipoteichoic acid synthesis (n=24), unlinked, D-alanine substituted | 24 ATP + 24 D-Alanine + Myristoyllipoteichoic acid (n=24), linked, unsubstituted → Myristoyllipoteichoic acid (n=24), linked, D-alanine substituted + 24 PPi + 24 AMP + 50 H+ | cytosol | - | WP_116843709.1 | -
rxn08893_c0: murein D,D-carboxypeptidase (murein5p4p) (periplasm) | two linked disacharide pentapeptide and tetrapeptide murein units (uncrosslinked, middle of chain) + H2O ⇌ D-Alanine + two linked disacharide tetrapeptide murein units (uncrosslinked, middle of chain) | cytosol | 3.4.16.4 | WP_081394488.1 | -
rxn10324_c0: isohexadecanoyl-lipoteichoic acid synthesis (n=24), unlinked, D-alanine substituted | 24 ATP + 24 D-Alanine + Isohexadecanoyllipoteichoic acid (n=24), linked, unsubstituted → Isohexadecanoyllipoteichoic acid (n=24), linked, D-alanine substituted + 24 PPi + 24 AMP + 48 H+ | cytosol | - | WP_116843709.1 | -
rxn10319_c0: isoheptadecanoyl-lipoteichoic acid synthesis (n=24), unlinked, D-alanine substituted | Isoheptadecanoyllipoteichoic acid (n=24), linked, unsubstituted + 24 ATP + 24 D-Alanine → Isoheptadecanoyllipoteichoic acid (n=24), linked, D-alanine substituted + 24 PPi + 24 AMP + 48 H+ | cytosol | - | WP_116843709.1 | -
rxn08895_c0: murein D,D-endopeptidase (murein4px4p) (periplasm) | H2O + two disacharide linked murein units, tetrapeptide corsslinked tetrapeptide (A2pm->D-ala) (middle of chain) ⇌ two linked disacharide tetrapeptide murein units (uncrosslinked, middle of chain) | cytosol | - | WP_081394488.1 | -
rxn38695_c0: RXNBWI-17 | NADP → ATP + NAD | cytosol | - | - | -
rxn11198_c0: holo-[acyl-carrier protein] synthase | CoA ⇌ Adenosine 3-5-bisphosphate + ACP | cytosol | - | - | -
rxn00137_c0: Adenosine 3',5'-bisphosphate 3'-phosphohydrolase | H2O + Adenosine 3-5-bisphosphate → Phosphate + AMP | cytosol | 3.1.3.7 | - | -
rxn08015_c0: acyl-[acyl-carrier-protein] synthetase  (n-C14:1) | ACP + tetradecenoate + ATP → PPi + AMP + Tetradecenoyl-ACP + 2 H+ | cytosol | 6.2.1.20 | WP_004265480.1 | -
rxn08548_c0: glycerol-3-phosphate acyltransferase (C14:1) | 2 H+ + Glycerol-3-phosphate + Tetradecenoyl-ACP → 1-tetradec-7-enoyl-sn-glycerol 3-phosphate + ACP | cytosol | 2.3.1.15 | WP_004265480.1 | -
rxn08017_c0: acyl-[acyl-carrier-protein] synthetase  (n-C16:1) | ATP + ACP + hexadecenoate → Hexadecenoyl-ACP + PPi + AMP + 2 H+ | cytosol | 6.2.1.20 | WP_004265480.1 | -
rxn45209_c0 | ATP + ocdca + ACP ⇌ PPi + AMP | cytosol | - | - | -
rxn08020_c0: laurate-[acyl-carrier-protein] ligase | ATP + ddca + ACP → PPi + AMP + H+ + Dodecanoyl-ACP | cytosol | 6.2.1.20 | WP_004265480.1 | -
rxn08546_c0: glycerol-3-phosphate acyltransferase (C12:0) | Glycerol-3-phosphate + Dodecanoyl-ACP → 1-dodecanoyl-sn-glycerol 3-phosphate + ACP | cytosol | 2.3.1.15 | WP_004265480.1 | -
rxn05459_c0: stearyl-ACP:[acyl-carrier-protein] transferase | Octodecanoyl-ACP + CoA + H+ ⇌ strcoa + ACP | cytosol | 2.3.1.3 | WP_253733756.1 | -
rxn08976_c0: quinone reductase | NADH + H+ + 2-Demethylmenaquinone 8 → NAD + 2-Demethylmenaquinol 8 | cytosol | 1.6.5.2, 1.6.5.3 | WP_004270598.1 | -
rxn02570_c0: Hydrogen selenide:NADP+ oxidoreductase | Selenide + 3 H2O + 4 NADP ⇌ Selenite + 4 NADPH + 3 H+ | cytosol | 1.8.1.2 | - | -
rxn06418_c0: Hydrogen selenide:NADP+ oxidoreductase | 3 H2O + 3 NADPH + Selenide ⇌ 3 NADP + 10 H+ + Selenite | cytosol | 1.8.1.2 | - | -
rxn04133_c0: rxn04133 | 5-Hydroxyisourate + H2O → Allantoin + CO2 + H+ | cytosol | - | - | -
rxn10315_c0: isohexadecanoyl-lipoteichoic acid synthesis (n=24), linked, N-acetylglucosamine substituted | Isohexadecanoyllipoteichoic acid (n=24), linked, unsubstituted + 24 UDP-N-acetylglucosamine ⇌ Isohexadecanoyllipoteichoic acid (n=24), linked, N-acetyl-D-glucosamine + 24 UDP | cytosol | 2.7.8.- | WP_004270225.1 | -
rxn09156_c0: Phospholipase A2 (phosphatidylethanolamine, n-C18:0) (periplasm) | phosphatidylethanolamine dioctadecanoyl + H2O ⇌ ocdca + L-2-Lysophosphatidylethanolamine + 3 H+ | cytosol | 3.1.1.4 | - | -
rxn08801_c0: Lysophospholipase L1 (2-acylglycerophosphotidate, n-C18:0) (periplasm) | 1-octadecanoyl-sn-glycerol 3-phosphate + H2O ⇌ H+ + Glycerol-3-phosphate + ocdca | cytosol | 3.1.1.5 | - | -
rxn09109_c0: Phosphatidylglycerol synthase (n-C14:0) | CDP-1,2-ditetradecanoylglycerol + Glycerol-3-phosphate ⇌ Phosphatidylglycerophosphate ditetradecanoyl + CMP | cytosol | 2.7.8.5 | WP_004270254.1 | -
rxn33926_c0: Average PG Lipid | 2 d + 2 H2O + CTP + 2 Glycerol-3-phosphate ⇌ 2 Phosphate + 2 CoA + CMP + Phosphatidylglycerol | cytosol | 2.3.1.15, 2.3.1.51, 2.7.7.41 | - | -
rxn08668_c0: Glycerophosphodiester phosphodiesterase (Glycerophosphoserine) | Glycerophosphoserine + H2O ⇌ L-Serine + H+ + Glycerol-3-phosphate | cytosol | 3.1.4.46 | WP_076787725.1 or WP_251931501.1 or WP_076789819.1 | -
rxn09111_c0: Phosphatidylglycerol synthase (n-C16:0) | Glycerol-3-phosphate + CDP-1,2-dihexadecanoylglycerol ⇌ Phosphatidylglycerophosphate dihexadecanoyl + CMP | cytosol | 2.7.8.5 | WP_004270254.1 | -
rxn08549_c0: glycerol-3-phosphate acyltransferase (C16:0) | Palmitoyl-ACP + 2 H+ + Glycerol-3-phosphate → 1-hexadecanoyl-sn-glycerol 3-phosphate + ACP | cytosol | 2.3.1.15 | WP_004265480.1 | -
rxn09110_c0: Phosphatidylglycerol synthase (n-C14:1) | CDP-1,2-ditetradec-7-enoylglycerol + Glycerol-3-phosphate ⇌ Phosphatidylglycerophosphate ditetradec-7-enoyl + CMP | cytosol | 2.7.8.5 | WP_004270254.1 | -
rxn09108_c0: Phosphatidylglycerol synthase (n-C12:0) | CDP-1,2-didodecanoylglycerol + Glycerol-3-phosphate ⇌ Phosphatidylglycerophosphate didodecanoyl + CMP | cytosol | 2.7.8.5 | WP_004270254.1 | -
rxn09114_c0: Phosphatidylglycerol synthase (n-C18:1) | CDP-1,2-dioctadec-11-enoylglycerol + Glycerol-3-phosphate ⇌ Phosphatidylglycerophosphate dioctadec-11-enoyl + CMP | cytosol | 2.7.8.5 | WP_004270254.1 | -
rxn10262_c0: isopentadecanoyl-CDPdiacylglycerol:sn-glycerol-3-phosphate 3-phosphatidyltransferase | CDP-1,2-diisopentadecanoylglycerol + Glycerol-3-phosphate ⇌ Diisopentadecanoylphosphatidylglycerophosphate + CMP | cytosol | 2.7.8.5 | WP_004270254.1 | -
rxn10259_c0: isoheptadecanoyl-CDPdiacylglycerol:sn-glycerol-3-phosphate 3-phosphatidyltransferase | CDP-1,2-diisoheptadecanoylglycerol + Glycerol-3-phosphate ⇌ Diisoheptadecanoylphosphatidylglycerophosphate + CMP | cytosol | 2.7.8.5 | WP_004270254.1 | -
rxn10260_c0: anteisoheptadecanoyl-CDPdiacylglycerol:sn-glycerol-3-phosphate 3-phosphatidyltransferase | Glycerol-3-phosphate + CDP-1,2-dianteisoheptadecanoylglycerol ⇌ Dianteisoheptadecanoylphosphatidylglycerophosphate + CMP | cytosol | 2.7.8.5 | WP_004270254.1 | -
rxn09112_c0: Phosphatidylglycerol synthase (n-C16:1) | CDP-1,2-dihexadec-9-enoylglycerol + Glycerol-3-phosphate ⇌ Phosphatidylglycerophosphate dihexadec-9-enoyl + CMP | cytosol | 2.7.8.5 | WP_004270254.1 | -
rxn10263_c0: anteisopentadecanoyl-CDPdiacylglycerol:sn-glycerol-3-phosphate 3-phosphatidyltransferase | Glycerol-3-phosphate + CDP-1,2-dianteisopentadecanoylglycerol ⇌ Dianteisopentadecanoylphosphatidylglycerophosphate + CMP | cytosol | 2.7.8.5 | WP_004270254.1 | -